1206745.3 (emmamglass/PATHGENN): Phenylpropanoid biosynthesis
Organism: Helicobacter cinaedi CCUG 18818 = ATCC BAA-847
3 reactions and 2 genes.
The model file names no subsystems; reactions are grouped by the subsystem or pathway that their identifiers have in BiGG, VMH, KEGG or MetaCyc, so a group may be only a fragment of its pathway.
Gene identifiers with a prefix, such as cff:CFF8240_1591, appear to be sequence matches in KEGG and can belong to other species.

- 5-Hydroxyferuloyl-CoA + S-Adenosyl-L-methionine <=> Sinapoyl-CoA + S-Adenosyl-homocysteine + H+ in the cytosol. S-Adenosyl-L-Methionine:Caffeoyl-Coa 3-O-Methyltransferase (EC 2.1.1.104), encoded by cff:CFF8240_1591.
- 4-Coumarate + H+ => 4-Vinylphenol + CO2 in the cytosol. phenylacrylic acid decarboxylase (EC 4.1.1.-), encoded by hcb:HCBAA847_0947.
- Caffeate + H+ => 3,4-Dihydroxystyrene + CO2 in the cytosol. rxn02415 (EC 4.1.1.-), encoded by hcb:HCBAA847_0947.

Genes: cff:CFF8240_1591, hcb:HCBAA847_0947